C_comes_ATCC27758 (cumbof/muODE): L-valine degradation III (oxidative Stickland reaction)
Organism: an organism or community that the file does not name
3 reactions and 1 gene.

reaction | equation | compartment | EC | gene rule | PMID
rxn00806_c0: L-Leucine:2-oxoglutarate aminotransferase | 2-Oxoglutarate + L-Leucine <=> L-Glutamate + 4MOP | cytosol | 2.6.1.42 | NZ_DS499545_1_27 | -
rxn00903_c0: L-Valine:2-oxoglutarate aminotransferase | 2-Oxoglutarate + L-Valine <=> L-Glutamate + 3-Methyl-2-oxobutanoate | cytosol | 2.6.1.42 | NZ_DS499545_1_27 | -
rxn01575_c0: L-Isoleucine:2-oxoglutarate aminotransferase | 2-Oxoglutarate + L-Isoleucine <=> L-Glutamate + 3MOP | cytosol | 2.6.1.42 | NZ_DS499545_1_27 | -